Vitamin B12 metabolism in Homo sapiens
Subsystem of ecModel (SysBioChalmers/EnzymeConstrained_humanModels), a genome-scale metabolic model of Homo sapiens. It holds 15 reactions and 2 genes.

reaction | equation | compartment | EC | gene rule | PMID
HMR_8613 | 2 aquacob(III)alamin + H+ + NADH → 2 cob(II)alamin + 2 H2O + NAD+ | cytosol | - | - | -
arm_HMR_8615: (arm) | ATP + cob(II)alamin + H+ → pmet_HMR_8615 | mitochondria | - | MMAB or ENSG00000151611 | -
HMR_8615No1: (No1) | pmet_HMR_8615 [mitochondria] + 9.3339e-07 prot_Q96EY8 [extracellular] → cob(I)alamin [mitochondria] + triphosphate [mitochondria] | several | - | MMAB | -
arm_HMR_8616: (arm) | ATP + cob(I)alamin + H+ → pmet_HMR_8616 | mitochondria | - | MMAB or ENSG00000151611 | -
HMR_8616No1: (No1) | 9.3339e-07 prot_Q96EY8 [extracellular] + pmet_HMR_8616 [mitochondria] → cobamide-coenzyme [mitochondria] + triphosphate [mitochondria] | several | - | MMAB | -
arm_HMR_8616_REV: (reversible) (arm) | cobamide-coenzyme + triphosphate → pmet_HMR_8616_REV | mitochondria | - | MMAB or ENSG00000151611 | -
HMR_8616_REVNo1: (reversible) (No1) | 9.3339e-07 prot_Q96EY8 [extracellular] + pmet_HMR_8616_REV [mitochondria] → ATP [mitochondria] + cob(I)alamin [mitochondria] + H+ [mitochondria] | several | - | MMAB | -
CBLATmNo1: Cob(I)Alamin Adenosyltransferase, Mitochondrial (No1) | ATP [mitochondria] + cob(I)alamin [mitochondria] + H+ [mitochondria] + 2.1368e-06 prot_Q8IVH4 [extracellular] → cobamide-coenzyme [mitochondria] + triphosphate [mitochondria] | several | - | ENSG00000151611 | -
CBLATm_REVNo1: Cob(I)Alamin Adenosyltransferase, Mitochondrial (reversible) (No1) | cobamide-coenzyme [mitochondria] + triphosphate [mitochondria] + 2.1204e-06 prot_Q8IVH4 [extracellular] → ATP [mitochondria] + cob(I)alamin [mitochondria] + H+ [mitochondria] | several | - | ENSG00000151611 | -
arm_HMR_8615_REV: (reversible) (arm) | cob(I)alamin + triphosphate → pmet_HMR_8615_REV | mitochondria | - | MMAB or ENSG00000151611 | -
HMR_8615_REVNo1: (reversible) (No1) | 9.3339e-07 prot_Q96EY8 [extracellular] + pmet_HMR_8615_REV [mitochondria] → ATP [mitochondria] + cob(II)alamin [mitochondria] + H+ [mitochondria] | several | - | MMAB | -
HMR_8615_REVNo2: (reversible) (No2) | 2.1204e-06 prot_Q8IVH4 [extracellular] + pmet_HMR_8615_REV [mitochondria] → ATP [mitochondria] + cob(II)alamin [mitochondria] + H+ [mitochondria] | several | - | ENSG00000151611 | -
HMR_8616_REVNo2: (reversible) (No2) | 2.1204e-06 prot_Q8IVH4 [extracellular] + pmet_HMR_8616_REV [mitochondria] → ATP [mitochondria] + cob(I)alamin [mitochondria] + H+ [mitochondria] | several | - | ENSG00000151611 | -
HMR_8616No2: (No2) | 2.1368e-06 prot_Q8IVH4 [extracellular] + pmet_HMR_8616 [mitochondria] → cobamide-coenzyme [mitochondria] + triphosphate [mitochondria] | several | - | ENSG00000151611 | -
HMR_8615No2: (No2) | pmet_HMR_8615 [mitochondria] + 2.1368e-06 prot_Q8IVH4 [extracellular] → cob(I)alamin [mitochondria] + triphosphate [mitochondria] | several | - | ENSG00000151611 | -

Genes: MMAB, ENSG00000151611